Mismatch repair - Paenibacillus sp. YPG26
KEGG pathway payg03430
Organism: Paenibacillus sp. YPG26 (Prokaryotes > Bacteria > Bacilli > Paenibacillus)
Genes are placed on KEGG's reference pathway by orthology. The organism may not use every step.
Only part of this genome's gene assignments is listed here.
Class: Genetic Information Processing > Replication and repair

Genes
  ligA (LDO05_16300): DNA ligase (NAD+) [K01972; EC 6.5.1.2]
  dnaN (LDO05_00010): DNA polymerase III subunit beta [K02338; EC 2.7.7.7]
  holB (LDO05_00100): DNA polymerase III subunit delta' [K02341; EC 2.7.7.7]
  dnaX (LDO05_00880): DNA polymerase III subunit gamma/tau [K02343; EC 2.7.7.7]
  ssb (LDO05_18755): single-strand DNA-binding protein [K03111]
  mutS (LDO05_09030): DNA mismatch repair protein MutS [K03555]
  mutL (LDO05_09035): DNA mismatch repair protein MutL [K03572]
  xseA (LDO05_08010): exodeoxyribonuclease VII large subunit [K03601; EC 3.1.11.6]
  xseB (LDO05_08015): exodeoxyribonuclease VII small subunit [K03602; EC 3.1.11.6]
  recJ (LDO05_05775): single-stranded-DNA-specific exonuclease [K07462; EC 3.1.-.-]
